# Degradation of aromatic compounds - Myotis davidii (David's myotis)
KEGG pathway myd01220
Organism: Myotis davidii (David's myotis) (Eukaryotes > Animals > Mammals > Chiroptera)
Genes are placed on KEGG's reference pathway by orthology. The organism may not use every step.
Class: Pathway map

Microorganisms are known to be capable of degrading diverse chemical substances including man-made chemicals in the environment that are mostly aromatic compounds. This diagram illustrates combination patterns of reaction modules for biodegradation of aromatic compounds, consisting of three main types of ring dihydroxylation modules, followed by meta- or ortho-cleavage modules, together with an optional preprocessing module for converting methyl group to carboxyl group on the aromatic ring.

## Reactions
* epsilon-Caprolactone => 6-Hydroxyhexanoic acid. epsilon-Caprolactone + H2O <=> 6-Hydroxyhexanoic acid (R03751, EC 3.1.1.17). Catalysed by gluconolactonase: RGN (102752882).
* 6-Hydroxyhexanoic acid => Adipate semialdehyde. 6-Hydroxyhexanoic acid + NADP+ <=> Adipate semialdehyde + NADPH + H+ (R05231, EC 1.1.1.2). Catalysed by alcohol dehydrogenase (NADP+): AKR1A1 (102763234).
* 1-Hydroxymethylnaphthalene => 1-Naphthaldehyde. 1-Hydroxymethylnaphthalene + NAD+ <=> 1-Naphthaldehyde + NADH + H+ (R06917, EC 1.1.1.1). Catalysed by S-(hydroxymethyl)glutathione dehydrogenase / alcohol dehydrogenase: ADH5 (102752786).
* (2-Naphthyl)methanol => 2-Naphthaldehyde. (2-Naphthyl)methanol + NAD+ <=> 2-Naphthaldehyde + NADH + H+ (R06927, EC 1.1.1.1). Catalysed by S-(hydroxymethyl)glutathione dehydrogenase / alcohol dehydrogenase: ADH5.
